blankName (saracardoso/Metabolic_Models): O-glycan metabolism
Organism: Homo sapiens
19 reactions and 33 genes.

reaction | equation | compartment | EC | gene rule | PMID
MAR07197 | [protein] + serine -> [protein]-L-serine + H2O | cytosol | - | - | - Closed in the default model.
MAR07436 | [protein]-L-serine + UDP-N-acetyl-D-galactosamine -> H+ + Tn-antigen + UDP | Golgi apparatus | 2.4.1.41 | GALNT16 or GALNTL5 or GALNT7 or GALNT18 or GALNT3 or GALNT12 or GALNT8 or GALNT15 or GALNT5 or GALNT6 or GALNT1 or GALNT2 or GALNT13 or GALNT14 or GALNT10 or GALNTL6 or GALNT11 or GALNT9 or GALNT17 or GALNT4 or POC1B-GALNT4 | -
MAR07174 | Tn-antigen + UDP-N-acetylglucosamine -> core 3 + H+ + UDP | Golgi apparatus | 2.4.1.147 | B3GNT6 | -
MAR07175 | core 3 + UDP-N-acetylglucosamine -> core 4 + H+ + UDP | Golgi apparatus | 2.4.1.148 | GCNT3 or B3GNT6 | -
MAR07180 | Tn-antigen + UDP-N-acetylglucosamine -> G00031 + H+ + UDP | Golgi apparatus | 2.4.1.102 | GCNT3 or GCNT4 or GCNT1 | -
MAR07181 | G00031 + UDP-galactose -> G00032 + H+ + UDP | Golgi apparatus | 2.4.1.- | B4GALT5 | -
MAR07183 | CMP-N-acetylneuraminate + Tn-antigen -> CMP + H+ + sialyl-Tn antigen | Golgi apparatus | 2.4.99.3 | ST6GALNAC1 | -
MAR07438 | Tn-antigen + UDP-galactose -> H+ + T-antigen + UDP | Golgi apparatus | 2.4.1.122 | C1GALT1 or C1GALT1C1 | -
MAR07171 | CMP-N-acetylneuraminate + T-antigen -> CMP + H+ + sialyl-T antigen | Golgi apparatus | 2.4.99.4 | ST3GAL1 or ST3GAL4 or ST3GAL2 | -
MAR07172 | CMP-N-acetylneuraminate + sialyl-T antigen -> CMP + disialyl-T antigen + H+ | Golgi apparatus | 2.4.99.3 | ST6GALNAC1 | -
MAR07440 | T-antigen + UDP-N-acetylglucosamine -> core 2 + H+ + UDP | Golgi apparatus | 2.4.1.102 | GCNT3 or GCNT4 or GCNT1 | - Closed in the default model.
MAR08255 | core 2 + UDP-N-acetylglucosamine -> glcnac-alpha-1,4-core 2 + H+ + UDP | Golgi apparatus | 2.4.1.- | A4GNT | - Closed in the default model.
MAR08254 | T-antigen + UDP-N-acetylglucosamine -> glcnac-alpha-1,4-core 1 + H+ + UDP | Golgi apparatus | 2.4.1.- | A4GNT | - Closed in the default model.
MAR08256 | Tn-antigen + UDP-N-acetyl-D-galactosamine -> core 5 + H+ + UDP | Golgi apparatus | - | - | - Closed in the default model.
MAR08257 | Tn-antigen + UDP-N-acetylglucosamine -> core 6 + H+ + UDP | Golgi apparatus | - | GCNT1 | -
MAR08258 | core 6 + UDP-galactose -> F1alpha + H+ + UDP | Golgi apparatus | - | - | -
MAR08260 | Tn-antigen + UDP-N-acetyl-D-galactosamine -> core 7 + H+ + UDP | Golgi apparatus | - | - | - Closed in the default model.
MAR08261 | Tn-antigen + UDP-galactose -> core 8 + H+ + UDP | Golgi apparatus | - | - | - Closed in the default model.
MAR01353: Galnac Transferase, Golgi Apparatus | UDP-N-acetyl-D-galactosamine + Protein-Linked Serine Or Threonine Residue (O-Glycosylation Site) -> H+ + Tn-antigen + UDP | Golgi apparatus | 2.4.1.41 | GALNT7 or GALNT3 or GALNT12 or GALNT8 or GALNT15 or GALNT5 or GALNT6 or GALNT1 or GALNT2 or GALNT13 or GALNT14 or GALNT10 or GALNT11 or GALNT9 or GALNT4 | 10767557, 12417297, 12507512, 12634319, 15147861, 9765313 Closed in the default model.

Genes: ST3GAL1, ST3GAL4, ST3GAL2, ST6GALNAC1, B3GNT6, GCNT3, GCNT4, GCNT1, B4GALT5, GALNT16, GALNTL5, GALNT7, GALNT18, GALNT3, GALNT12, GALNT8, GALNT15, GALNT5, GALNT6, GALNT1, GALNT2, GALNT13, GALNT14, GALNT10, GALNTL6, GALNT11, GALNT9, GALNT17, GALNT4, POC1B-GALNT4, C1GALT1, C1GALT1C1, A4GNT